One subsystem of Gut microbiome atlas model msp_0562, a genome-scale metabolic model of Enorma massiliensis (metagenomic species pangenome msp_0562): 24 reactions.
The model file names no subsystems; reactions are grouped by the subsystem or pathway that their identifiers have in BiGG, VMH, KEGG or MetaCyc, so a group may be only a fragment of its pathway.

reaction | equation | compartment | EC | gene rule | PMID
UDPglucose 4-epimerase | UDP-glucose <=> UDP-galactose | cytosol | 5.1.3.2 | - | -
UDP-D-galactopyranose furanomutase | UDP-galactose <=> UDP-D-galacto-1,4-furanose | cytosol | 5.4.99.9 | - | -
UDPglucose:alpha-D-galactose-1-phosphate uridylyltransferase | UDP-glucose + D-Galactose 1-phosphate <=> UDP-galactose + Glucose-1-phosphate | cytosol | 2.7.7.12 | - | -
Galactosylglycerol galactohydrolase | H2O + Galactosylglycerol => Glycerol + Galactose | cytosol | 3.2.1.22 | - | -
ATP:D-galactose 1-phosphotransferase | ATP + Galactose => ADP + D-Galactose 1-phosphate | cytosol | 2.7.1.6 | - | -
1-alpha-D-Galactosyl-myo-inositol galactohydrolase | H2O + Galactinol => Galactose + L-Inositol | cytosol | 3.2.1.22 | - | -
Epimelibiose galactohydrolase | H2O + Epimelibiose => Galactose + D-Mannose | cytosol | 3.2.1.22 | - | -
Melibiitol galactohydrolase | H2O + Melibiitol => Galactose + Sorbitol | cytosol | 3.2.1.22 | - | -
a-galactosidase (stachyose) | H2O + Stachyose => Galactose + Melitose | cytosol | 3.2.1.22 | - | -
Raffinose galactohydrolase | H2O + Melitose => Sucrose + Galactose | cytosol | 3.2.1.22 | - | -
alpha-D-Glucoside glucohydrolase | H2O + Sucrose => D-Glucose + D-Fructose | cytosol | 3.2.1.20, 3.2.1.26, 3.2.1.48 | - | -
rxn03838 | H2O + Manninotriose => Galactose + Melibiose | cytosol | 3.2.1.22 | - | -
alpha-D-Glucoside glucohydrolase | H2O + Melibiose => D-Glucose + Galactose | cytosol | 3.2.1.20, 3.2.1.22 | - | -
Protein-N(pai)-phosphohistidine:sugar N(pai)-phosphotransferase | H+ + LACT + Protein N-pros-phosphohistidine => Lactose-6-phosphate + Protein histidine | cytosol | 2.7.1.69 | - | -
Lactose 6-phosphate 6-phosphogalactohydrolase | H2O + Lactose-6-phosphate => beta-D-Glucose + 6-Phospho-D-galactose | cytosol | 3.2.1.85 | - | -
D-Galactose 6-phosphate ketol-isomerase | 6-Phospho-D-galactose <=> D-Tagatose 6-phosphate | cytosol | 5.3.1.26 | - | -
ATP:D-tagatose-6-phosphate 1-phosphotransferase | ATP + D-Tagatose 6-phosphate => ADP + D-Tagatose 1,6-biphosphate | cytosol | 2.7.1.11, 2.7.1.144, 2.7.1.145, 2.7.1.56 | - | -
D-Tagatose 1,6-bisphosphate triosephosphate lyase | D-Tagatose 1,6-biphosphate <=> Glycerone-phosphate + Glyceraldehyde3-phosphate | cytosol | 4.1.2.40 | - | -
ITP:D-Tagatose 6-phosphate 1-phosphotransferase | ITP + D-Tagatose 6-phosphate <=> IDP + D-Tagatose 1,6-biphosphate | cytosol | 2.7.1.11 | - | -
CTP:D-Tagatose 6-phosphate 1-phosphotransferase | CTP + D-Tagatose 6-phosphate => CDP + D-Tagatose 1,6-biphosphate | cytosol | 2.7.1.11 | - | -
UTP:D-Tagatose 6-phosphate 1-phosphotransferase | UTP + D-Tagatose 6-phosphate => UDP + D-Tagatose 1,6-biphosphate | cytosol | 2.7.1.11 | - | -
Protein-N(pai)-phosphohistidine:sugar N(pai)-phosphotransferase | H+ + Dulcose + Protein N-pros-phosphohistidine => Galactitol 1-phosphate + Protein histidine | cytosol | 2.7.1.69 | - | -
Protein-N(pai)-phosphohistidine:N-Acetyl-D-galactosamine | H+ + N-Acetyl-D-chondrosamine + Protein N-pros-phosphohistidine => N-Acetyl-D-galactosamine 6-phosphate + Protein histidine | cytosol | 2.7.1.69 | - | -
Protein-N(pai)-phosphohistidine:D-Galactosamine | H+ + D-Chondrosamine + Protein N-pros-phosphohistidine => D-Galactosamine 6-phosphate + Protein histidine | cytosol | 2.7.1.69 | - | -

Subsystem: Galactose metabolism